AGORA 1.03 Bacteroides ovatus ATCC 8483: Lipopolysaccharide biosynthesis
Organism: Bacteroides ovatus ATCC 8483
30 reactions and 13 genes.

1. 3-deoxy-D-manno-octulosonic-acid 8-phosphate synthease, reversible (KDOPSr)
   D-Arabinose 5-phosphate + H2O + Phosphoenolpyruvate <=> 3-Deoxy-D-manno-octulosonate 8-phosphate + phosphate  (cytosol)
   Genes: 411476.11.peg.4354

2. 3-deoxy-manno-octulosonate-8-phosphatase (KDOPP), EC 3.1.3.45
   H2O + 3-Deoxy-D-manno-octulosonate 8-phosphate => 3-Deoxy-D-manno-2-octulosonate + phosphate  (cytosol)
   Genes: 411476.11.peg.3774

3. 3-deoxy-manno-octulosonate cytidylyltransferase (KDOCT2), EC 2.7.7.38
   CTP + 3-Deoxy-D-manno-2-octulosonate => CMP-3-deoxy-D-manno-octulosonate + Diphosphate  (cytosol)
   Genes: 411476.11.peg.220

4. 3-deoxy-D-manno-octulosonic acid transferase (CDOSKT)
   CMP-3-deoxy-D-manno-octulosonate + KDO-lipid IV(A) <=> CMP + H+ + KDO(2)-lipid IV(A)  (cytosol)
   Genes: 411476.11.peg.692

5. Endotoxin Synthesis (lauroyl transferase) (EDTXS1), EC 2.3.1.241
   Dodecanoyl-ACP (n-C12:0ACP) + KDO(2)-lipid IV(A) => acyl carrier protein + KDO(2)-lipid IV(A) with laurate  (cytosol)
   Genes: 411476.11.peg.2687

6. Endotoxin Synthesis (myristoyl transferase) (EDTXS2), EC 2.3.1.243
   KDO(2)-lipid IV(A) with laurate + Myristoyl-ACP (n-C14:0ACP) => acyl carrier protein + KDO(2)-lipid (A)  (cytosol)

7. heptosyltransferase I (LPS core synthesis) (HEPT1), EC 2.4
   ADP-L-glycero-D-manno-heptose + KDO(2)-lipid (A) => ADP + H+ + heptosyl-kdo2-lipidA  (cytosol)

8. heptosyltransferase II (LPS core synthesis) (HEPT2), EC 2
   ADP-L-glycero-D-manno-heptose + heptosyl-kdo2-lipidA => ADP + H+ + heptosyl-heptosyl-kdo2-lipidA  (cytosol)

9. LPS heptose kinase I (LPS core synthesis) (HEPK1)
   ATP + heptosyl-heptosyl-kdo2-lipidA => ADP + H+ + phospho-heptosyl-heptosyl-kdo2-lipidA  (cytosol)

10. heptosyltransferase III (LPS core synthesis) (HEPT3)
   ADP-L-glycero-D-manno-heptose + phospho-heptosyl-heptosyl-kdo2-lipidA => ADP + H+ + heptosyl-phospho-heptosyl-heptosyl-kdo2-lipidA  (cytosol)

11. LPS heptose kinase II (LPS core synthesis) (HEPK2)
   ATP + heptosyl-phospho-heptosyl-heptosyl-kdo2-lipidA => ADP + H+ + phospho-heptosyl-phospho-heptosyl-heptosyl-kdo2-lipidA  (cytosol)

12. 3-deoxy-D-manno-octulosonic acid transferase III (LPS core biosynthesis) (MOAT3C)
   CMP-3-deoxy-D-manno-octulosonate + phospho-heptosyl-phospho-heptosyl-heptosyl-kdo2-lipidA => CMP + H+ + kdo-phospho-heptosyl-phospho-heptosyl-heptosyl-kdo2-lipidA  (cytosol)

13. rhamnosyltransferase I (LPS core biosynthesis) (RHAT1)
   dTDP-L-rhamnose + kdo-phospho-heptosyl-phospho-heptosyl-heptosyl-kdo2-lipidA => dTDP + H+ + inner core oligosaccharide lipid A (E coli)  (cytosol)

14. glucosyltransferase I (LPS core synthesis) (GLCTR1)
   inner core oligosaccharide lipid A (E coli) + UDPglucose => glucosyl-inner core oligosaccharide lipid A + H+ + UDP  (cytosol)

15. galactosyltransferase I (LPS core synthesis) (GALT1)
   glucosyl-inner core oligosaccharide lipid A + UDPglucose => galactosyl-glucosyl-inner core oligosaccharide lipid A + H+ + UDP  (cytosol)

16. glucosyltransferase II (LPS core synthesis) (GLCTR2)
   galactosyl-glucosyl-inner core oligosaccharide lipid A + UDPglucose => glucosyl-galactosyl-glucosyl-inner core oligosaccharide lipid A + H+ + UDP  (cytosol)

17. glucosyltransferase III (LPS core synthesis) (GLCTR3)
   glucosyl-galactosyl-glucosyl-inner core oligosaccharide lipid A + UDPglucose => glucosyl-glucosyl-galactosyl-glucosyl-inner core oligosaccharide lipid A + H+ + UDP  (cytosol)

18. heptosyltransferase IV (LPS core synthesis) (HEPT4), EC 2.4.1.56
   ADP-L-glycero-D-manno-heptose + glucosyl-glucosyl-galactosyl-glucosyl-inner core oligosaccharide lipid A => ADP + core oligosaccharide lipid A + H+  (cytosol)

19. 3-deoxy-D-manno-octulosonic acid transferase (MOAT), EC 2.4.99.12
   CMP-3-deoxy-D-manno-octulosonate + 2,3,23-Tetrakis(beta-hydroxymyristoyl)-D-glucosaminyl-1,6-beta-D-glucosamine 1,4-bisphosphate => CMP + H+ + KDO-lipid IV(A)  (cytosol)
   Genes: 411476.11.peg.692

20. sedoheptulose 7-phosphate isomerase (reversible) (S7PIr)
   Sedoheptulose 7-phosphate <=> D-Glycero-D-manno-heptose 7-phosphate  (cytosol)
   Genes: 411476.11.peg.4707

21. D-glycero-D-manno-heptose 7-phosphate kinase (GMHEPK)
   ATP + D-Glycero-D-manno-heptose 7-phosphate => ADP + D-Glycero-D-manno-heptose 1,7-bisphosphate + H+  (cytosol)

22. D-glycero-D-manno-heptose 1,7-bisphosphate phosphatase (GMHEPPA)
   D-Glycero-D-manno-heptose 1,7-bisphosphate + H2O => D-Glycero-D-manno-heptose 1-phosphate + phosphate  (cytosol)
   Genes: 411476.11.peg.4708

23. D-glycero-D-manno-hepose 1-phosphate adenyltransferase (GMHEPAT), EC 2.7.7.70
   ATP + D-Glycero-D-manno-heptose 1-phosphate + H+ => ADP-D-glycero-D-manno-heptose + Diphosphate  (cytosol)

24. ADP-D-glycero-D-manno-heptose epimerase (AGMHE), EC 5.1.3.20
   ADP-D-glycero-D-manno-heptose => ADP-L-glycero-D-manno-heptose  (cytosol)

25. dTDP-4-dehydrorhamnose reductase, reversible (TDPDRRr)
   dTDP-4-dehydro-6-deoxy-L-mannose(2-) + H+ + NADPH <=> dTDP-L-rhamnose + NADP+  (cytosol)
   Genes: 411476.11.peg.172 or 411476.11.peg.3802

26. UDP-3-O-acetylglucosamine deacetylase (UHGADA), EC 3.5.1.108
   H2O + UDP-3-O-(3-hydroxytetradecanoyl)-N-acetylglucosamine => acetate + UDP-3-O-(3-hydroxytetradecanoyl)-D-glucosamine  (cytosol)

27. UDP-3-O-(3-hydroxymyristoyl)glucosamine acyltransferase (U23GAAT), EC 2.3.1.191
   (R)-3-Hydroxytetradecanoyl-[acyl-carrier protein] + UDP-3-O-(3-hydroxytetradecanoyl)-D-glucosamine => acyl carrier protein + H+ + UDP-2,3-bis(3-hydroxytetradecanoyl)glucosamine  (cytosol)
   Genes: 411476.11.peg.4292

28. Lipid A disaccaride synthase (LPADSS), EC 2.4.1.182
   2,3-Bis(3-hydroxytetradecanoyl)-beta-D-glucosaminyl 1-phosphate + UDP-2,3-bis(3-hydroxytetradecanoyl)glucosamine => H+ + Lipid A Disaccharide + UDP  (cytosol)
   Genes: 411476.11.peg.4092

29. Tetraacyldisaccharide 4kinase (TDSK), EC 2.7.1.130
   ATP + Lipid A Disaccharide => ADP + H+ + 2,3,23-Tetrakis(beta-hydroxymyristoyl)-D-glucosaminyl-1,6-beta-D-glucosamine 1,4-bisphosphate  (cytosol)
   Genes: 411476.11.peg.2479

30. UDP-sugar hydrolase (USHD), EC 3.6.1.54
   H2O + UDP-2,3-bis(3-hydroxytetradecanoyl)glucosamine => 2 H+ + 2,3-Bis(3-hydroxytetradecanoyl)-beta-D-glucosaminyl 1-phosphate + UMP  (cytosol)
   Genes: 411476.11.peg.2969